XR_BR (itsamit/BovineGut): Aminobenzoate degradation
Organism: an organism or community that the file does not name
3 reactions and 4 genes.
The model file names no subsystems; reactions are grouped by the subsystem or pathway that their identifiers have in BiGG, VMH, KEGG or MetaCyc, so a group may be only a fragment of its pathway.

1. rxn07622 (rxn07622_c0pr), EC 3.7.1.-
   Dihydrophloroglucinol + H2O <=> 3-Hydroxy-5-oxohexanoate + H+  (c0pr)
   Genes: fig|6666666.670881.peg.1149

2. 4-Nitrophenyl phosphate phosphohydrolase (rxn02166_c0pr), EC 3.1.3.1, 3.1.3.2, 3.1.3.41
   4-Nitrophenyl phosphate + H2O => PNP + Phosphate  (c0pr)
   Genes: fig|6666666.670881.peg.901 or fig|6666666.670881.peg.1812

3. 4 hydroxybenzoate carboxy lyase phenol forming (rxn00921_c0pr), EC 4.1.1.61
   4-Hydroxybenzoate + H+ <=> Phenol + CO2  (c0pr)
   Genes: fig|6666666.670881.peg.1997

Genes: fig|6666666.670881.peg.1149, fig|6666666.670881.peg.901, fig|6666666.670881.peg.1812, fig|6666666.670881.peg.1997